One subsystem of ecModel_batch (SysBioChalmers/EnzymeConstrained_humanModels), a genome-scale metabolic model of Homo sapiens: 150 reactions and 21 genes.

reaction | equation | compartment | EC | gene rule | PMID
uptake of acetaminophen by the hepatocytes | ATP [cytosol] + H2O [cytosol] + acetaminophen/paracetamol [extracellular] => ADP [cytosol] + H+ [cytosol] + Pi [cytosol] + acetaminophen/paracetamol [cytosol] | several | - | ABCC3 | -
sulphation of acetaminophen in hepatocytes (No1) | PAPS [cytosol] + acetaminophen/paracetamol [cytosol] + 0.0022401 prot_P50225 [extracellular] => H+ [cytosol] + PAP [cytosol] + sulphate-conjugate-acetaminophen [cytosol] | several | - | SULT1A1 | -
efflux of acetaminophen-sulphate into hepatic vein | ATP [cytosol] + H2O [cytosol] + sulphate-conjugate-acetaminophen [cytosol] => ADP [cytosol] + H+ [cytosol] + Pi [cytosol] + sulphate-conjugate-acetaminophen [extracellular] | several | - | ABCC3 or ABCC4 | -
conversion of 2-hydroxy-atorvastatin-acid to its lactone form in hepatocytes | ATP + 2-hydroxy-atorvastatin-acid / ortho-hydroxy-atorvastatin acid => AMP + PPi + 2-hydroxy-atorvastatin-lactone / ortho-hydroxy-atorvastatin lactone | cytosol | - | - | -
conversion of 2-hydroxy-atorvastatin-lactone to its acid form in hepatocytes (No1) | H2O [cytosol] + 2-hydroxy-atorvastatin-lactone / ortho-hydroxy-atorvastatin lactone [cytosol] + 2.2011e-08 prot_Q15166 [extracellular] => H+ [cytosol] + 2-hydroxy-atorvastatin-acid / ortho-hydroxy-atorvastatin acid [cytosol] | several | - | PON3 | -
efflux of 3-S-hydroxy-pravastatin-tetranor into bile | ATP [cytosol] + H2O [cytosol] + 3'-S-hydroxy-pravastatin-tetranor [cytosol] => ADP [cytosol] + H+ [cytosol] + Pi [cytosol] + 3'-S-hydroxy-pravastatin-tetranor [extracellular] | several | - | ABCG2 | -
exit of 3-S-hydroxy-pravastatin-tetranor into hepatic vein (reversible) | 3'-S-hydroxy-pravastatin-tetranor [extracellular] => 3'-S-hydroxy-pravastatin-tetranor [cytosol] | several | - | - | -
exit of 3-S-hydroxy-pravastatin-tetranor into hepatic vein | 3'-S-hydroxy-pravastatin-tetranor [cytosol] => 3'-S-hydroxy-pravastatin-tetranor [extracellular] | several | - | - | -
efflux of 3-S-hydroxy-pravastatin into bile | ATP [cytosol] + H2O [cytosol] + 3'-S-hydroxy-pravastatin [cytosol] => ADP [cytosol] + H+ [cytosol] + Pi [cytosol] + 3'-S-hydroxy-pravastatin [extracellular] | several | - | ABCG2 | -
3-hydroxy pravastatin exit into portal blood (reversible) | 3'-S-hydroxy-pravastatin [extracellular] => 3'-S-hydroxy-pravastatin [cytosol] | several | - | - | -
3-hydroxy pravastatin exit into portal blood | 3'-S-hydroxy-pravastatin [cytosol] => 3'-S-hydroxy-pravastatin [extracellular] | several | - | - | -
3HPVSCOAhc | ATP + CoA + 3'-S-hydroxy-pravastatin => AMP + PPi + 3'-S-hydroxy-pravastatin-CoA | cytosol | - | - | -
3HPVSCOAitx | 3'-S-hydroxy-pravastatin-CoA [cytosol] => 3'-S-hydroxy-pravastatin-CoA [peroxisome] | several | - | - | -
3HPVSCOAitx (reversible) | 3'-S-hydroxy-pravastatin-CoA [peroxisome] => 3'-S-hydroxy-pravastatin-CoA [cytosol] | several | - | - | -
3HPVSCOAitm (reversible) | 3'-S-hydroxy-pravastatin-CoA [cytosol] => 3'-S-hydroxy-pravastatin-CoA [mitochondria] | several | - | - | -
3HPVSCOAitm | 3'-S-hydroxy-pravastatin-CoA [mitochondria] => 3'-S-hydroxy-pravastatin-CoA [cytosol] | several | - | - | -
beta oxidation of 3-S-hydroxy-pravastatin-CoA to tatranor-CoA derivative in hepatocytes, mitochondria (arm) | 2 CoA + 2 FAD + 2 H2O + 2 NAD+ + 3'-S-hydroxy-pravastatin-CoA => pmet_3HPVSTETCOAhcm | mitochondria | - | ACADVL or HADHA or HADHB | -
beta oxidation of 3-S-hydroxy-pravastatin-CoA to tatranor-CoA derivative in hepatocytes, mitochondria (No1) | 6.825e-06 prot_P49748 [extracellular] + pmet_3HPVSTETCOAhcm [mitochondria] => 2 acetyl-CoA [mitochondria] + 2 FADH2 [mitochondria] + 2 H+ [mitochondria] + 2 NADH [mitochondria] + O2 [mitochondria] + 3'-S-hydroxy-pravastatin-tetranor-CoA [mitochondria] | several | - | ACADVL | -
beta oxidation of 3-S-hydroxy-pravastatin-CoA to tatranor-CoA derivative in hepatocytes, mitochondria (No2) | 2.3837e-06 prot_P40939 [extracellular] + pmet_3HPVSTETCOAhcm [mitochondria] => 2 acetyl-CoA [mitochondria] + 2 FADH2 [mitochondria] + 2 H+ [mitochondria] + 2 NADH [mitochondria] + O2 [mitochondria] + 3'-S-hydroxy-pravastatin-tetranor-CoA [mitochondria] | several | - | HADHA | -
beta oxidation of 3-S-hydroxy-pravastatin-CoA to tatranor-CoA derivative in hepatocytes, mitochondria (No3) | 1.8769e-05 prot_P55084 [extracellular] + pmet_3HPVSTETCOAhcm [mitochondria] => 2 acetyl-CoA [mitochondria] + 2 FADH2 [mitochondria] + 2 H+ [mitochondria] + 2 NADH [mitochondria] + O2 [mitochondria] + 3'-S-hydroxy-pravastatin-tetranor-CoA [mitochondria] | several | - | HADHB | -
beta oxidation of 3-S-hydroxy-pravastatin-CoA to tetranor-CoA in hepatocytes, peroxisomes (arm) | 2 CoA + 2 H2O + 2 NAD+ + O2 + 3'-S-hydroxy-pravastatin-CoA => pmet_3HPVSTETCOAhcx | peroxisome | - | ACAA1 or EHHADH or HSD17B4 or ACOX1 | -
beta oxidation of 3-S-hydroxy-pravastatin-CoA to tetranor-CoA in hepatocytes, peroxisomes (No1) | 1.8769e-05 prot_P09110 [extracellular] + pmet_3HPVSTETCOAhcx [peroxisome] => 2 acetyl-CoA [peroxisome] + 2 H+ [peroxisome] + 2 H2O2 [peroxisome] + 2 NADH [peroxisome] + 3'-S-hydroxy-pravastatin-tetranor-CoA [peroxisome] | several | - | ACAA1 | -
beta oxidation of 3-S-hydroxy-pravastatin-CoA to tetranor-CoA in hepatocytes, peroxisomes (No2) | 3.0575e-07 prot_Q08426 [extracellular] + pmet_3HPVSTETCOAhcx [peroxisome] => 2 acetyl-CoA [peroxisome] + 2 H+ [peroxisome] + 2 H2O2 [peroxisome] + 2 NADH [peroxisome] + 3'-S-hydroxy-pravastatin-tetranor-CoA [peroxisome] | several | - | EHHADH | -
beta oxidation of 3-S-hydroxy-pravastatin-CoA to tetranor-CoA in hepatocytes, peroxisomes (No3) | 1.4172e-06 prot_P51659 [extracellular] + pmet_3HPVSTETCOAhcx [peroxisome] => 2 acetyl-CoA [peroxisome] + 2 H+ [peroxisome] + 2 H2O2 [peroxisome] + 2 NADH [peroxisome] + 3'-S-hydroxy-pravastatin-tetranor-CoA [peroxisome] | several | - | HSD17B4 | -
beta oxidation of 3-S-hydroxy-pravastatin-CoA to tetranor-CoA in hepatocytes, peroxisomes (No4) | 12.8601 prot_Q15067 [extracellular] + pmet_3HPVSTETCOAhcx [peroxisome] => 2 acetyl-CoA [peroxisome] + 2 H+ [peroxisome] + 2 H2O2 [peroxisome] + 2 NADH [peroxisome] + 3'-S-hydroxy-pravastatin-tetranor-CoA [peroxisome] | several | - | ACOX1 | -
efflux of 3-alpha-iso-pravastatin into bile | ATP [cytosol] + H2O [cytosol] + 3-alpha-iso-pravastatin [cytosol] => ADP [cytosol] + H+ [cytosol] + Pi [cytosol] + 3-alpha-iso-pravastatin [extracellular] | several | - | ABCG2 | -
3-alpha-iso-pravastatin exit into portal blood (reversible) | 3-alpha-iso-pravastatin [extracellular] => 3-alpha-iso-pravastatin [cytosol] | several | - | - | -
3-alpha-iso-pravastatin exit into portal blood | 3-alpha-iso-pravastatin [cytosol] => 3-alpha-iso-pravastatin [extracellular] | several | - | - | -
conversion of 4-hydroxy-atorvastatin-lactone to its acid form in hepatocytes | ATP + 4-hydroxy-atorvastatin-acid / para-hydroxy-atorvastatin acid => AMP + PPi + 4-hydroxy-atorvastatin-lactone / para-hydroxy-atorvastatin lactone | cytosol | - | - | -
conversion of 4-hydroxy-atorvastatin-lactone to its acid form in hepatocytes (No1) | H2O [cytosol] + 4-hydroxy-atorvastatin-lactone / para-hydroxy-atorvastatin lactone [cytosol] + 2.2011e-08 prot_Q15166 [extracellular] => H+ [cytosol] + 4-hydroxy-atorvastatin-acid / para-hydroxy-atorvastatin acid [cytosol] | several | - | PON3 | -
efflux of 3-keto-5,6,-dihydroxy-pravastatin into bile | ATP [cytosol] + H2O [cytosol] + 3-keto-5,6,-dihydroxy-pravastatin [cytosol] => ADP [cytosol] + H+ [cytosol] + Pi [cytosol] + 3-keto-5,6,-dihydroxy-pravastatin [extracellular] | several | - | ABCG2 | -
exit of 3-keto-5,6,-dihydroxy-pravastatin into hepatic vein (reversible) | 3-keto-5,6,-dihydroxy-pravastatin [extracellular] => 3-keto-5,6,-dihydroxy-pravastatin [cytosol] | several | - | - | -
exit of 3-keto-5,6,-dihydroxy-pravastatin into hepatic vein | 3-keto-5,6,-dihydroxy-pravastatin [cytosol] => 3-keto-5,6,-dihydroxy-pravastatin [extracellular] | several | - | - | -
efflux of 5,6-epoxy-3-alpha-iso-pravastatin into bile | ATP [cytosol] + H2O [cytosol] + 5,6-epoxy-3-alpha-iso-pravastatin [cytosol] => ADP [cytosol] + H+ [cytosol] + Pi [cytosol] + 5,6-epoxy-3-alpha-iso-pravastatin [extracellular] | several | - | ABCG2 | -
exit of 5,6-epoxy-3-alpha-iso-pravastatin into hepatic vein (reversible) | 5,6-epoxy-3-alpha-iso-pravastatin [extracellular] => 5,6-epoxy-3-alpha-iso-pravastatin [cytosol] | several | - | - | -
exit of 5,6-epoxy-3-alpha-iso-pravastatin into hepatic vein | 5,6-epoxy-3-alpha-iso-pravastatin [cytosol] => 5,6-epoxy-3-alpha-iso-pravastatin [extracellular] | several | - | - | -
efflux of 6-epipravastatin into bile | ATP [cytosol] + H2O [cytosol] + 6-epipravastatin [cytosol] => ADP [cytosol] + H+ [cytosol] + Pi [cytosol] + 6-epipravastatin [extracellular] | several | - | ABCG2 | -
6-epi-pravastatin exit into portal blood (reversible) | 6-epipravastatin [extracellular] => 6-epipravastatin [cytosol] | several | - | - | -
6-epi-pravastatin exit into portal blood | 6-epipravastatin [cytosol] => 6-epipravastatin [extracellular] | several | - | - | -
uptake of 6-beta-hydroxy-lovastatin by hepatocytes | 6'-beta-hydroxy-lovastatin lactone form [extracellular] => 6'-beta-hydroxy-lovastatin lactone form [cytosol] | several | - | - | -
uptake of 6-beta-hydroxy-lovastatin by hepatocytes (reversible) | 6'-beta-hydroxy-lovastatin lactone form [cytosol] => 6'-beta-hydroxy-lovastatin lactone form [extracellular] | several | - | - | -
conversion of lactone form of 6-beta-hydroxy-lovastatin to acid form (No1) | H2O [cytosol] + 6'-beta-hydroxy-lovastatin lactone form [cytosol] + 2.2011e-08 prot_Q15166 [extracellular] => H+ [cytosol] + 6'-beta-hydroxy-lovastatin-acid form [cytosol] | several | - | PON3 | -
uptake of 6-exomethylene-lovastatin by hepatocytes | 6'-exomethylene-lovastatin lactone form [extracellular] => 6'-exomethylene-lovastatin lactone form [cytosol] | several | - | - | -
uptake of 6-exomethylene-lovastatin by hepatocytes (reversible) | 6'-exomethylene-lovastatin lactone form [cytosol] => 6'-exomethylene-lovastatin lactone form [extracellular] | several | - | - | -
conversion of lactone form of 6-exomethylene-lovastatin to acid form (No1) | H2O [cytosol] + 6'-exomethylene-lovastatin lactone form [cytosol] + 2.2011e-08 prot_Q15166 [extracellular] => H+ [cytosol] + 6'-exomethylene-lovastatin-acid form [cytosol] | several | - | PON3 | -
efflux of 7-hydroxy-3-alpha-iso-pravastatin into bile | ATP [cytosol] + H2O [cytosol] + 7-hydroxy-3-alpha-iso-pravastatin [cytosol] => ADP [cytosol] + H+ [cytosol] + Pi [cytosol] + 7-hydroxy-3-alpha-iso-pravastatin [extracellular] | several | - | ABCG2 | -
exit of 7-hydroxy-3-alpha-iso-pravastatin into hepatic vein (reversible) | 7-hydroxy-3-alpha-iso-pravastatin [extracellular] => 7-hydroxy-3-alpha-iso-pravastatin [cytosol] | several | - | - | -
exit of 7-hydroxy-3-alpha-iso-pravastatin into hepatic vein | 7-hydroxy-3-alpha-iso-pravastatin [cytosol] => 7-hydroxy-3-alpha-iso-pravastatin [extracellular] | several | - | - | -
efflux of acetaminophen-glutathione-conjugate from enterocytes into portal blood | ATP [cytosol] + H2O [cytosol] + acetaminophen-glutathione-conjugate [cytosol] => ADP [cytosol] + H+ [cytosol] + Pi [cytosol] + acetaminophen-glutathione-conjugate [extracellular] | several | - | ABCC3 | -
uptake of acetaminophen-glutathione-conjugate by the hepatocytes | ATP [cytosol] + H2O [cytosol] + acetaminophen-glutathione-conjugate [extracellular] => ADP [cytosol] + H+ [cytosol] + Pi [cytosol] + acetaminophen-glutathione-conjugate [cytosol] | several | - | ABCC3 | -
efflux of acetaminophen-glucuronide-conjugate from enterocytes into portal blood | ATP [cytosol] + H2O [cytosol] + Acetaminophen glucuronide [cytosol] => ADP [cytosol] + H+ [cytosol] + Pi [cytosol] + Acetaminophen glucuronide [extracellular] | several | - | ABCC3 | -
uptake of acetaminophen-glucuronide-conjugate by the hepatocytes | ATP [cytosol] + H2O [cytosol] + Acetaminophen glucuronide [extracellular] => ADP [cytosol] + H+ [cytosol] + Pi [cytosol] + Acetaminophen glucuronide [cytosol] | several | - | ABCC3 | -
uptake of atorvastatin by enterocytes by MCT1 | H+ [extracellular] + atorvastatin-acid [extracellular] => H+ [cytosol] + atorvastatin-acid [cytosol] | several | - | SLC16A1 | -
lactonization of atorvastatin in hepatocytes | ATP + atorvastatin-acid => AMP + PPi + atorvastatin-lactone | cytosol | - | - | -
conversion of lactone to acid form of atorvastatin in hepatocytes (No1) | H2O [cytosol] + atorvastatin-lactone [cytosol] + 2.2011e-08 prot_Q15166 [extracellular] => H+ [cytosol] + atorvastatin-acid [cytosol] | several | - | PON3 | -
uptake of atorvastatin by enterocytes by MCT1 (reversible) | H+ [cytosol] + atorvastatin-acid [cytosol] => H+ [extracellular] + atorvastatin-acid [extracellular] | several | - | SLC16A1 | -
exit of cerivastatin-M1 into hepatic vein | cerivastatin-M1 [cytosol] => cerivastatin-M1 [extracellular] | several | - | - | -
exit of cerivastatin-M1 into hepatic vein (reversible) | cerivastatin-M1 [extracellular] => cerivastatin-M1 [cytosol] | several | - | - | -
efflux of cerivastatin-M1 into bile | ATP [cytosol] + H2O [cytosol] + cerivastatin-M1 [cytosol] => ADP [cytosol] + H+ [cytosol] + Pi [cytosol] + cerivastatin-M1 [extracellular] | several | - | ABCG2 | -
efflux of cerivastatin by P-gp or BCRP from the enterocytes into lumen | ATP [cytosol] + H2O [cytosol] + cerivastatin [cytosol] => ADP [cytosol] + H+ [cytosol] + Pi [cytosol] + cerivastatin [extracellular] | several | 3.6.3.44 | ABCG2 | -
cerivastatin uptake by enterocytes | cerivastatin [extracellular] => cerivastatin [cytosol] | several | - | - | -
cerivastatin uptake by enterocytes (reversible) | cerivastatin [cytosol] => cerivastatin [extracellular] | several | - | - | -
efflux of cerivastatin-M23 into bile | ATP [cytosol] + H2O [cytosol] + cerivastatin-M23 [cytosol] => ADP [cytosol] + H+ [cytosol] + Pi [cytosol] + cerivastatin-M23 [extracellular] | several | - | ABCG2 | -
exit of cerivastatin-M23 into hepatic vein (reversible) | cerivastatin-M23 [extracellular] => cerivastatin-M23 [cytosol] | several | - | - | -
exit of cerivastatin-M23 into hepatic vein | cerivastatin-M23 [cytosol] => cerivastatin-M23 [extracellular] | several | - | - | -
efflux of cerivastatin-M24 into bile | ATP [cytosol] + H2O [cytosol] + cerivastatin-M24 [cytosol] => ADP [cytosol] + H+ [cytosol] + Pi [cytosol] + cerivastatin-M24 [extracellular] | several | - | ABCG2 | -
exit of cerivastatin-M24 into hepatic vein (reversible) | cerivastatin-M24 [extracellular] => cerivastatin-M24 [cytosol] | several | - | - | -
exit of cerivastatin-M24 into hepatic vein | cerivastatin-M24 [cytosol] => cerivastatin-M24 [extracellular] | several | - | - | -
efflux of desacyl dehydro-pravastatin into bile | ATP [cytosol] + H2O [cytosol] + desacyl dehydro-pravastatin [cytosol] => ADP [cytosol] + H+ [cytosol] + Pi [cytosol] + desacyl dehydro-pravastatin [extracellular] | several | - | ABCG2 | -
exit of desacyl dehydro-pravastatin into hepatic vein (reversible) | desacyl dehydro-pravastatin [extracellular] => desacyl dehydro-pravastatin [cytosol] | several | - | - | -
exit of desacyl dehydro-pravastatin into hepatic vein | desacyl dehydro-pravastatin [cytosol] => desacyl dehydro-pravastatin [extracellular] | several | - | - | -
efflux of fluvastatin from enterocytes into portal blood | fluvastatin [cytosol] => fluvastatin [extracellular] | several | - | - | -
efflux of fluvastatin from enterocytes into portal blood (reversible) | fluvastatin [extracellular] => fluvastatin [cytosol] | several | - | - | -
FVSitx | fluvastatin [cytosol] => fluvastatin [peroxisome] | several | - | - | -
FVSitx (reversible) | fluvastatin [peroxisome] => fluvastatin [cytosol] | several | - | - | -
FVSCOAhc | ATP + CoA + fluvastatin => AMP + PPi + fluvastatin-CoA form | cytosol | - | - | -
FVSCOAitx | fluvastatin-CoA form [cytosol] => fluvastatin-CoA form [peroxisome] | several | - | - | -
FVSCOAitx (reversible) | fluvastatin-CoA form [peroxisome] => fluvastatin-CoA form [cytosol] | several | - | - | -
beta oxidation (4 cycles) & CYP oxidation of fluvastatin-CoA to des-isoproylpropionic-acid-fluvastatin-CoA in hepatocytes (arm) | 4 CoA + 4 NAD+ + NADPH + 2 O2 + fluvastatin-CoA form => pmet_PROFVSCOAhc | peroxisome | - | ACAA1 or EHHADH or HSD17B4 or ACOX1 | -
beta oxidation (4 cycles) & CYP oxidation of fluvastatin-CoA to des-isoproylpropionic-acid-fluvastatin-CoA in hepatocytes (No1) | 1.8769e-05 prot_P09110 [extracellular] + pmet_PROFVSCOAhc [peroxisome] => 4 acetyl-CoA [peroxisome] + 4 H+ [peroxisome] + 2 H2O [peroxisome] + 2 H2O2 [peroxisome] + 4 NADH [peroxisome] + NADP+ [peroxisome] + des-isoproylpropionic-acid-fluvastatin-CoA [peroxisome] | several | - | ACAA1 | -
beta oxidation (4 cycles) & CYP oxidation of fluvastatin-CoA to des-isoproylpropionic-acid-fluvastatin-CoA in hepatocytes (No2) | 6.1151e-07 prot_Q08426 [extracellular] + pmet_PROFVSCOAhc [peroxisome] => 4 acetyl-CoA [peroxisome] + 4 H+ [peroxisome] + 2 H2O [peroxisome] + 2 H2O2 [peroxisome] + 4 NADH [peroxisome] + NADP+ [peroxisome] + des-isoproylpropionic-acid-fluvastatin-CoA [peroxisome] | several | - | EHHADH | -
beta oxidation (4 cycles) & CYP oxidation of fluvastatin-CoA to des-isoproylpropionic-acid-fluvastatin-CoA in hepatocytes (No3) | 1.4172e-06 prot_P51659 [extracellular] + pmet_PROFVSCOAhc [peroxisome] => 4 acetyl-CoA [peroxisome] + 4 H+ [peroxisome] + 2 H2O [peroxisome] + 2 H2O2 [peroxisome] + 4 NADH [peroxisome] + NADP+ [peroxisome] + des-isoproylpropionic-acid-fluvastatin-CoA [peroxisome] | several | - | HSD17B4 | -
beta oxidation (4 cycles) & CYP oxidation of fluvastatin-CoA to des-isoproylpropionic-acid-fluvastatin-CoA in hepatocytes (No4) | 12.8601 prot_Q15067 [extracellular] + pmet_PROFVSCOAhc [peroxisome] => 4 acetyl-CoA [peroxisome] + 4 H+ [peroxisome] + 2 H2O [peroxisome] + 2 H2O2 [peroxisome] + 4 NADH [peroxisome] + NADP+ [peroxisome] + des-isoproylpropionic-acid-fluvastatin-CoA [peroxisome] | several | - | ACOX1 | -
formation of deoxy-fluvastatin-dinor (arm) | CoA + H2O + NAD+ + fluvastatin => pmet_DEOXFVShc | peroxisome | - | ACAA1 or EHHADH or HSD17B4 or ACOX1 | -
formation of deoxy-fluvastatin-dinor (No1) | 1.8769e-05 prot_P09110 [extracellular] + pmet_DEOXFVShc [peroxisome] => acetyl-CoA [peroxisome] + H+ [peroxisome] + H2O2 [peroxisome] + NADH [peroxisome] + deoxy-fluvastatin-dinor [peroxisome] | several | - | ACAA1 | -
formation of deoxy-fluvastatin-dinor (No2) | 1.5288e-07 prot_Q08426 [extracellular] + pmet_DEOXFVShc [peroxisome] => acetyl-CoA [peroxisome] + H+ [peroxisome] + H2O2 [peroxisome] + NADH [peroxisome] + deoxy-fluvastatin-dinor [peroxisome] | several | - | EHHADH | -
formation of deoxy-fluvastatin-dinor (No3) | 1.4172e-06 prot_P51659 [extracellular] + pmet_DEOXFVShc [peroxisome] => acetyl-CoA [peroxisome] + H+ [peroxisome] + H2O2 [peroxisome] + NADH [peroxisome] + deoxy-fluvastatin-dinor [peroxisome] | several | - | HSD17B4 | -
formation of deoxy-fluvastatin-dinor (No4) | 12.8601 prot_Q15067 [extracellular] + pmet_DEOXFVShc [peroxisome] => acetyl-CoA [peroxisome] + H+ [peroxisome] + H2O2 [peroxisome] + NADH [peroxisome] + deoxy-fluvastatin-dinor [peroxisome] | several | - | ACOX1 | -
passive diffusion of ibuprofen_R | ibuprofen-R [extracellular] => ibuprofen-R [cytosol] | several | - | - | -
passive diffusion of ibuprofen_R (reversible) | ibuprofen-R [cytosol] => ibuprofen-R [extracellular] | several | - | - | -
thioesterification of ibuprofen_R in hepatocytes (No1) | ATP [cytosol] + CoA [cytosol] + ibuprofen-R [cytosol] + 0.0095785 prot_P33121 [extracellular] => AMP [cytosol] + PPi [cytosol] + ibuprofen-CoA-R form [cytosol] | several | - | ACSL1 | -
chiral conversion of R to S form of iburpofen in hepatocytes (No1) | ibuprofen-CoA-R form [cytosol] + 4.5612e-06 prot_Q9UHK6 [extracellular] => ibuprofen-CoA-S form [cytosol] | several | - | AMACR | -
hydrolysis of ibuprofen-CoA in hepatocytes (arm) | H2O + ibuprofen-CoA-S form => pmet_IBUP_SACOT2 | cytosol | - | ACOT8 or ACOT2 | -
hydrolysis of ibuprofen-CoA in hepatocytes (No1) | 1.5964e-07 prot_O14734 [extracellular] + pmet_IBUP_SACOT2 [cytosol] => CoA [cytosol] + H+ [cytosol] + ibuprofen-S [cytosol] | several | - | ACOT8 | -
hydrolysis of ibuprofen-CoA in hepatocytes (No2) | 8.4175e-07 prot_P49753 [extracellular] + pmet_IBUP_SACOT2 [cytosol] => CoA [cytosol] + H+ [cytosol] + ibuprofen-S [cytosol] | several | - | ACOT2 | -
chiral conversion of R to S form of iburpofen in hepatocytes (reversible) (No1) | ibuprofen-CoA-S form [cytosol] + 4.5612e-06 prot_Q9UHK6 [extracellular] => ibuprofen-CoA-R form [cytosol] | several | - | AMACR | -
reconversion of open acid form to lactone form of lovastatin | ATP + lovastatin-hydroxyacid form => AMP + PPi + lovastatin lactone form | cytosol | - | - | -
conversion of pro-durg lovastatin to active hydroxyacid form in hepatocytes (No1) | H2O [cytosol] + lovastatin lactone form [cytosol] + 2.2011e-08 prot_Q15166 [extracellular] => H+ [cytosol] + lovastatin-hydroxyacid form [cytosol] | several | - | PON3 | -
efflux of acetaminophen-mercapturate-conjugate from enterocytes into portal blood | ATP [cytosol] + H2O [cytosol] + acetaminophen-mercapturate-conjugate/N-acetyl-cysteine-acetaminophen [cytosol] => ADP [cytosol] + H+ [cytosol] + Pi [cytosol] + acetaminophen-mercapturate-conjugate/N-acetyl-cysteine-acetaminophen [extracellular] | several | - | ABCC3 | -
uptake of acetaminophen-mercapturate-conjugate by the hepatocytes | ATP [cytosol] + H2O [cytosol] + acetaminophen-mercapturate-conjugate/N-acetyl-cysteine-acetaminophen [extracellular] => ADP [cytosol] + H+ [cytosol] + Pi [cytosol] + acetaminophen-mercapturate-conjugate/N-acetyl-cysteine-acetaminophen [cytosol] | several | - | ABCC3 | -
efflux of pitavastatin by BCRP from the enterocytes into lumen | ATP [cytosol] + H2O [cytosol] + pitavastatin [cytosol] => ADP [cytosol] + H+ [cytosol] + Pi [cytosol] + pitavastatin [extracellular] | several | - | ABCG2 | -
efflux of pitavastatin from enterocytes into portal blood (reversible) | pitavastatin [extracellular] => pitavastatin [cytosol] | several | - | - | -
efflux of pitavastatin from enterocytes into portal blood | pitavastatin [cytosol] => pitavastatin [extracellular] | several | - | - | -
exit of pravastatin-lactone into hepatic vein | pitavastatin-lactone [cytosol] => pitavastatin-lactone [extracellular] | several | - | - | -
exit of pravastatin-lactone into hepatic vein (reversible) | pitavastatin-lactone [extracellular] => pitavastatin-lactone [cytosol] | several | - | - | -
PTVSTLACitr (reversible) | pitavastatin-lactone [cytosol] => pitavastatin-lactone [endoplasmic reticulum] | several | - | - | -
PTVSTLACitr | pitavastatin-lactone [endoplasmic reticulum] => pitavastatin-lactone [cytosol] | several | - | - | -
hydrolysis of latone to free acid form of pitavastatin in hepatocytes (No1) | 2 H2O [endoplasmic reticulum] + pitavastatin-lactone [endoplasmic reticulum] + 2.2011e-08 prot_Q15166 [extracellular] => 2 H+ [endoplasmic reticulum] + pitavastatin [endoplasmic reticulum] | several | - | PON3 | -
pravastatin efflux into lumen for excretion into feces | ATP [cytosol] + H2O [cytosol] + pravastatin [cytosol] => ADP [cytosol] + H+ [cytosol] + Pi [cytosol] + pravastatin [extracellular] | several | - | ABCG2 | -
pravastatin exit into portal blood (reversible) | pravastatin [extracellular] => pravastatin [cytosol] | several | - | - | -
pravastatin exit into portal blood | pravastatin [cytosol] => pravastatin [extracellular] | several | - | - | -
PVSitr | pravastatin [cytosol] => pravastatin [endoplasmic reticulum] | several | - | - | -
PVSitr (reversible) | pravastatin [endoplasmic reticulum] => pravastatin [cytosol] | several | - | - | -
oxidation of pravastatin to desacyl pravastatin in hepatocytes (No1) | 6 H+ [endoplasmic reticulum] + NADPH [endoplasmic reticulum] + 5 SAH [endoplasmic reticulum] + pravastatin [endoplasmic reticulum] + 2.1786e-05 prot_P08684 [extracellular] => 2 H2O [endoplasmic reticulum] + NADP+ [endoplasmic reticulum] + 5 SAM [endoplasmic reticulum] + desacyl dehydro-pravastatin [endoplasmic reticulum] | several | - | CYP3A4 | -
efflux of pravastatin glucuronide into bile | ATP [cytosol] + H2O [cytosol] + pravastatin glucuronide [cytosol] => ADP [cytosol] + H+ [cytosol] + Pi [cytosol] + pravastatin glucuronide [extracellular] | several | - | ABCG2 | -
exit of pravastatin glucuronide into hepatic vein (reversible) | pravastatin glucuronide [extracellular] => pravastatin glucuronide [cytosol] | several | - | - | -
exit of pravastatin glucuronide into hepatic vein | pravastatin glucuronide [cytosol] => pravastatin glucuronide [extracellular] | several | - | - | -
efflux of rosuvastatin by BCRP from the enterocytes into lumen | ATP [cytosol] + H2O [cytosol] + rosuvastatin [cytosol] => ADP [cytosol] + H+ [cytosol] + Pi [cytosol] + rosuvastatin [extracellular] | several | - | ABCG2 | -
exit of rosuvastatin into hepatic vein (reversible) | rosuvastatin [extracellular] => rosuvastatin [cytosol] | several | - | - | -
exit of rosuvastatin into hepatic vein | rosuvastatin [cytosol] => rosuvastatin [extracellular] | several | - | - | -
RSVitr | rosuvastatin [cytosol] => rosuvastatin [endoplasmic reticulum] | several | - | - | -
glucuronidation of rosuvastatin in hepatocytes | 2 UDP-glucuronate + rosuvastatin => 2 UDP + rosuvastatin-glucuronide | endoplasmic reticulum | - | - | -
spontaneous conversion to rosuvastatin-5S-lactone in hepatocytes | rosuvastatin-glucuronide => 2 glucuronate + rosuvastatin-5S-lactone | endoplasmic reticulum | - | - | -
RSVLACitr (reversible) | rosuvastatin-5S-lactone [endoplasmic reticulum] => rosuvastatin-5S-lactone [cytosol] | several | - | - | -
efflux of rosuvastatin-5S-lactone into bile | ATP [cytosol] + H2O [cytosol] + rosuvastatin-5S-lactone [cytosol] => ADP [cytosol] + H+ [cytosol] + Pi [cytosol] + rosuvastatin-5S-lactone [extracellular] | several | - | ABCG2 | -
RSVLACitr | rosuvastatin-5S-lactone [cytosol] => rosuvastatin-5S-lactone [endoplasmic reticulum] | several | - | - | -
conversion of lactone to open acid form of rosuvastatin (No1) | 2 H2O [cytosol] + rosuvastatin-5S-lactone [cytosol] + 2.2011e-08 prot_Q15166 [extracellular] => 2 H+ [cytosol] + rosuvastatin [cytosol] | several | - | PON3 | -
RSVitr (reversible) | rosuvastatin [endoplasmic reticulum] => rosuvastatin [cytosol] | several | - | - | -
uptake of simvastatin by enterocytes | simvastatin lactone form [extracellular] => simvastatin lactone form [cytosol] | several | - | - | -
SMVitr | simvastatin lactone form [cytosol] => simvastatin lactone form [endoplasmic reticulum] | several | - | - | -
SMVitr (reversible) | simvastatin lactone form [endoplasmic reticulum] => simvastatin lactone form [cytosol] | several | - | - | -
uptake of simvastatin by enterocytes (reversible) | simvastatin lactone form [cytosol] => simvastatin lactone form [extracellular] | several | - | - | -
conversion of simvastatin pro-drug to active form (No1) | H2O [cytosol] + simvastatin lactone form [cytosol] + 2.2011e-08 prot_Q15166 [extracellular] => H+ [cytosol] + simvastatin dihydroxy acid form [cytosol] | several | - | PON3 | -
oxidation of simvastatin to 6-beta-hydroxy simvastatin (No1) | H+ [endoplasmic reticulum] + NADPH [endoplasmic reticulum] + O2 [endoplasmic reticulum] + simvastatin lactone form [endoplasmic reticulum] + 2.1786e-05 prot_P10635 [extracellular] => H2O [endoplasmic reticulum] + NADP+ [endoplasmic reticulum] + 6'-beta-hydroxy simvastatin lactone [endoplasmic reticulum] | several | - | CYP2D6 | -
6HSMVitr | 6'-beta-hydroxy simvastatin lactone [endoplasmic reticulum] => 6'-beta-hydroxy simvastatin lactone [cytosol] | several | - | - | -
6HSMVitr (reversible) | 6'-beta-hydroxy simvastatin lactone [cytosol] => 6'-beta-hydroxy simvastatin lactone [endoplasmic reticulum] | several | - | - | -
acid catalyzed rearrangement of 6-beta-hydroxy-simvastatin to 3-hydroxy simvastatin (No1) | 6'-beta-hydroxy simvastatin lactone [endoplasmic reticulum] + 2.2694e-06 prot_P10635 [extracellular] => 3'-hydroxy-simvastatin-lactone form [endoplasmic reticulum] | several | - | CYP2D6 | -
3HSMVitr | 3'-hydroxy-simvastatin-lactone form [endoplasmic reticulum] => 3'-hydroxy-simvastatin-lactone form [cytosol] | several | - | - | -
3HSMVitr (reversible) | 3'-hydroxy-simvastatin-lactone form [cytosol] => 3'-hydroxy-simvastatin-lactone form [endoplasmic reticulum] | several | - | - | -
conversion of 3-hydroxy simvastatin lactone to acid form (No1) | H2O [cytosol] + 3'-hydroxy-simvastatin-lactone form [cytosol] + 2.2011e-08 prot_Q15166 [extracellular] => H+ [cytosol] + 3'-hydroxy-simvastatin-acid form [cytosol] | several | - | PON3 | -
conversion of 6-beta-hydroxy simvastatin lactone to acid form (No1) | H2O [cytosol] + 6'-beta-hydroxy simvastatin lactone [cytosol] + 2.2011e-08 prot_Q15166 [extracellular] => H+ [cytosol] + 6'-beta-hydroxy simvastatin acid [cytosol] | several | - | PON3 | -
efflux of triol metabolite of pravastatin into bile | ATP [cytosol] + H2O [cytosol] + triol metabolite of pravastatin [cytosol] => ADP [cytosol] + H+ [cytosol] + Pi [cytosol] + triol metabolite of pravastatin [extracellular] | several | - | ABCG2 | -
exit of triol metabolite of pravastatin into hepatic vein (reversible) | triol metabolite of pravastatin [extracellular] => triol metabolite of pravastatin [cytosol] | several | - | - | -
exit of triol metabolite of pravastatin into hepatic vein | triol metabolite of pravastatin [cytosol] => triol metabolite of pravastatin [extracellular] | several | - | - | -
beta-glucuronidase of cerivastatin-M1-glucuronide to M1 form (No1) | H2O [endoplasmic reticulum] + cerivastatin-M1-glucuronide [endoplasmic reticulum] + 1.0064e-06 prot_P08236 [extracellular] => glucuronate [endoplasmic reticulum] + cerivastatin-M1 [endoplasmic reticulum] | several | - | GUSB | -
glucuronidation of cerivastatin-M1 (No1) | UDP-glucuronate [endoplasmic reticulum] + cerivastatin-M1 [endoplasmic reticulum] + 1.9399e-07 prot_P22309 [extracellular] => H+ [endoplasmic reticulum] + UDP [endoplasmic reticulum] + cerivastatin-M1-glucuronide [endoplasmic reticulum] | several | - | UGT1A1 | -
beta-glucuronidase of cerivastatin-M23-glucuronide to M23 form (No1) | H2O [endoplasmic reticulum] + cerivastatin-M23-glucuronide [endoplasmic reticulum] + 1.0064e-06 prot_P08236 [extracellular] => glucuronate [endoplasmic reticulum] + cerivastatin-M23 [endoplasmic reticulum] | several | - | GUSB | -
glucuronidation of cerivastatin-M23 (No1) | UDP-glucuronate [endoplasmic reticulum] + cerivastatin-M23 [endoplasmic reticulum] + 1.9399e-07 prot_P22309 [extracellular] => H+ [endoplasmic reticulum] + UDP [endoplasmic reticulum] + cerivastatin-M23-glucuronide [endoplasmic reticulum] | several | - | UGT1A1 | -
beta-glucuronidation of simvastatin-acyl-glucuronide to simvastatin dihydroxy acid form (No1) | H2O [endoplasmic reticulum] + simvastatin-acyl-glucuronide [endoplasmic reticulum] + 1.0064e-06 prot_P08236 [extracellular] => glucuronate [endoplasmic reticulum] + H+ [endoplasmic reticulum] + simvastatin dihydroxy acid form [endoplasmic reticulum] | several | - | GUSB | -
glucuronidation of the open acid form of simvastatin (No1) | UDP-glucuronate [endoplasmic reticulum] + simvastatin dihydroxy acid form [endoplasmic reticulum] + 1.9399e-07 prot_P22309 [extracellular] => UDP [endoplasmic reticulum] + simvastatin-acyl-glucuronide [endoplasmic reticulum] | several | - | UGT1A1 | -

Genes: ABCG2, ABCC3, SLC16A1, ABCC4, PON3, ACADVL, HADHA, HADHB, ACAA1, EHHADH, HSD17B4, ACOX1, CYP2D6, SULT1A1, GUSB, UGT1A1, CYP3A4, ACSL1, AMACR, ACOT8, ACOT2

Subsystem: Drug metabolism